Heme synthesis in Homo sapiens
Subsystem of recon3d_qflux_pre190612 (kemplab/FBA-pipeline), a genome-scale metabolic model of Homo sapiens. It holds 24 reactions and 13 genes.

1. 5-Aminolevulinate Mitochondrial Transport (5AOPtm)
   5-Amino-4-Oxopentanoate [cytosol] <=> 5-Amino-4-Oxopentanoate [mitochondrion]
   Note: NCD. Delta-aminolevulinic acid is produced in mitochondria then converted to PBG in the cytoplasm.  Could not find anything on the transporter itself.

2. Fe3+ Reduction (Ascorbate) (FE3R2e)
   L-Ascorbate + 2 Iron (Fe3+) => H+ + Dehydroascorbide + 2 Iron (Fe2+)  (extracellular space)
   Genes: CYBRD1
   Note: stoichiometry unknown; inferred from EC1.16.1.7 NCD

3. Porphobilinogen Synthase (PPBNGS), EC 4.2.1.24
   2 5-Amino-4-Oxopentanoate => 2 H2O + H+ + Porphobilinogen  (cytosol)
   Genes: ALAD

4. Hydroxymethylbilane Synthase (HMBS), EC 4.3.1.8
   H2O + 4 Porphobilinogen => 4 Ammonium + Hydroxymethylbilane  (cytosol)
   Genes: HMBS

5. Uroporphyrinogen-Iii Synthase (UPP3S), EC 4.2.1.75
   Hydroxymethylbilane => H2O + Uroporphyrinogen Iii  (cytosol)
   Genes: UROS

6. RE3053C, EC 1.1.1.1
   Uroporphyrinogen Iii => 6 H+ + Uroporphyrin Iii  (cytosol)

7. RE3637C, EC 6.2.1.3
   Uroporphyrinogen Iii => 6 H+ + Uroporphyrin I  (cytosol)

8. Uroporphyrinogen Decarboxylase (Uroporphyrinogen Iii) (UPPDC1), EC 4.1.1.37
   4 H+ + Uroporphyrinogen Iii => 4 CO2 + Coproporphyrinogen Iii  (cytosol)
   Genes: UROD
   Note: Acts on a number of porphyrinogens, r0606

9. RE3052C, EC 1.1.1.184
   Coproporphyrinogen Iii => 6 H+ + Coproporphyrin Iii  (cytosol)

10. Coproporphyrinogen Oxidase (O2 Required) (CPPPGO), EC 1.3.3.3
   Oxygen + 2 H+ + Coproporphyrinogen Iii => 2 H2O + 2 CO2 + Protoporphyrinogen Ix  (cytosol)
   Genes: CPOX

11. Protoporphyrinogen Ix Mitochondrial Transport (PPPG9tm)
   Protoporphyrinogen Ix [cytosol] <=> Protoporphyrinogen Ix [mitochondrion]
   Note: NCD. Benzodiazepine receptor PBR see also 17168567

12. Protoporphyrinogen Oxidase, Mitochondrial (PPPGOm), EC 1.3.3.4
   3 Oxygen + 2 Protoporphyrinogen Ix => 6 H2O + 2 Protoporphyrin  (mitochondrion)
   Genes: PPOX

13. Ferrochelatase, Mitochondrial (FCLTm), EC 4.99.1.1
   Iron (Fe2+) + Protoporphyrin => 2 H+ + Protoheme  (mitochondrion)
   Genes: FECH

14. Cytochrome C Apocytochrome-C-Lyase (HMR_4762), EC 4.4.1.17
   Protoheme + Apocytochrome-C => Cytochrome-C  (mitochondrion)
   Genes: HCCS

15. Protoporphyrinogen Oxidase (Aerobic) (PPPGOc)
   1.5 Oxygen + Protoporphyrinogen Ix => 3 H2O + Protoporphyrin  (cytosol)
   Note: taken from RBC model

16. Ferrochelatase, Cytosol (FCLTc)
   Iron (Fe2+) + Protoporphyrin => 2 H+ + Protoheme  (cytosol)
   Note: taken from RBC model

17. HMR_9717, EC 3.3.2.9
   Protoheme + Globin => Hemoglobin  (cytosol)

18. Heme Oxygenase (Biliverdin-Producing) (HMR_4763), EC 1.14.99.3
   3 Oxygen + FADH2 + Hemoglobin => 3 H2O + Biliverdin + Carbon Monoxide + FAD + Iron (Fe3+) + Globin  (cytosol)
   Genes: (HMOX1) or (HMOX2)

19. Bilirubin:NAD+ Oxidoreductase (HMR_4764), EC 1.3.1.24
   H+ + NADH + Biliverdin => NAD+ + Bilirubin  (cytosol)
   Genes: (BLVRA) or (BLVRB)

20. Protoporphyrinogen Oxidase (HMR_4757), EC 1.3.3.4
   3 Oxygen + Protoporphyrinogen Ix => 3 Hydrogen Peroxide + Protoporphyrin  (cytosol)
   Genes: PPOX

21. HMR_4768, EC 3.1.1.13
   Uroporphyrinogen Iii => 6 H+  (cytosol)

22. HMR 4771 (HMR_4771)
   H2O + Uroporphyrinogeni <=> Hydroxymethylbilane  (cytosol)

23. Uroporphyrinogen Decarboxylase (HMR_4772), EC 4.1.1.37
   4 H+ + Uroporphyrinogeni => 4 CO2 + Coproporphyrinogen I  (cytosol)
   Genes: UROD

24. RE3051 (RE3051C), EC 1.1.1.184
   Coproporphyrinogen I <=> 6 H+ + Coproporphyrin I  (cytosol)

Genes: FECH, CYBRD1, PPOX, CPOX, HMBS, ALAD, UROS, UROD, HCCS, HMOX1, HMOX2, BLVRA, BLVRB